A KEGG organism pathway
Organism: Corynebacterium cystitidis (Prokaryotes > Bacteria > Actinomycetota > Corynebacterium) (part 5 of 6)
Genes are placed on KEGG's reference pathway by orthology. The organism may not use every step.

Further reactions:
- L-Glutamate <=> L-Glutamine. L-Glutamine + H2O <=> L-Glutamate + Ammonia (R00256, EC 3.5.1.2, 6.3.5.5). Catalysed by glutaminase: glsA1_1 (SAMEA4530656_2479), glsA1_2 (SAMEA4530656_2480); carbamoyl-phosphate synthase large subunit: carB; carbamoyl-phosphate synthase small subunit: carA.
- L-Glutamate <=> D-Glutamate (R00260, EC 5.1.1.3). Catalysed by glutamate racemase: racE (SAMEA4530656_0326).
- 2-Oxoglutarate <=> L-Glutamate. L-Glutamate + NAD+ + H2O <=> 2-Oxoglutarate + Ammonia + NADH + H+ (R00243, EC 1.4.1.3). Catalysed by glutamate dehydrogenase (NAD(P)+): gdhA_2.
- Pyridoxine <=> Pyridoxine phosphate. ATP + Pyridoxine <=> ADP + Pyridoxine phosphate (R01909, EC 2.7.1.35). Catalysed by pyridoxine kinase: pdxY (SAMEA4530656_0510).
- Pyruvate <=> (S)-Lactate. (S)-Lactate + 2 Ferricytochrome c <=> Pyruvate + 2 Ferrocytochrome c + 2 H+ (R00196, EC 1.1.2.3). Catalysed by L-lactate dehydrogenase (cytochrome): mdlB (SAMEA4530656_2647).
- Acetaldehyde <=> Acetate. Acetaldehyde + NAD+ + H2O <=> Acetate + NADH + H+ (R00710, EC 1.2.1.3). Catalysed by aldehyde dehydrogenase (NAD+): xylC.
- Pyruvate <=> Acetyl-CoA. Pyruvate + CoA + NAD+ <=> Acetyl-CoA + CO2 + NADH + H+ (R00209, EC 1.2.1.104). Catalysed by pyruvate dehydrogenase E1 component: aceE (SAMEA4530656_0633); dihydrolipoyl dehydrogenase: lpd; pyruvate dehydrogenase E2 component (dihydrolipoyllysine-residue acetyltransferase): aceF (SAMEA4530656_0692).
- Pyruvate <=> Acetyl-CoA. Acetyl-CoA + Formate <=> CoA + Pyruvate (R00212, EC 2.3.1.54). Catalysed by formate C-acetyltransferase: pflB (SAMEA4530656_1118).
- Pyruvate <=> (S)-Lactate. (S)-Lactate + NAD+ <=> Pyruvate + NADH + H+ (R00703, EC 1.1.1.27). Catalysed by L-lactate dehydrogenase: ldhP (SAMEA4530656_2800).
- Pyruvate <=> L-Cysteine. L-Cysteine + H2O <=> Hydrogen sulfide + Pyruvate + Ammonia (R00782, EC 4.4.1.13). Catalysed by cysteine-S-conjugate beta-lyase: patB.
- L-Cystine <=> Thiocysteine. L-Cystine + H2O <=> Pyruvate + Ammonia + Thiocysteine (R02408, EC 4.4.1.13). Catalysed by cysteine-S-conjugate beta-lyase: patB.
- D-Alanine <=> D-Alanyl-D-alanine. ATP + 2 D-Alanine <=> ADP + Orthophosphate + D-Alanyl-D-alanine (R01150, EC 6.3.2.4). Catalysed by D-alanine-D-alanine ligase: ddl (SAMEA4530656_1238).
- Pyruvate <=> Mercaptopyruvate. Mercaptopyruvate + Thioredoxin <=> Hydrogen sulfide + Pyruvate + Thioredoxin disulfide (R03105, EC 2.8.1.2). Catalysed by thiosulfate/3-mercaptopyruvate sulfurtransferase: sseA_1 (SAMEA4530656_0078), sseA_2 (SAMEA4530656_1165), sseA_3 (SAMEA4530656_1870), sseA_4 (SAMEA4530656_1882).
- L-Cysteine + [Enzyme]-cysteine <=> [Enzyme]-S-sulfanylcysteine. [Enzyme]-cysteine + L-Cysteine <=> [Enzyme]-S-sulfanylcysteine + L-Alanine (R07460, EC 2.8.1.7). Catalysed by cysteine desulfurase: nifS (SAMEA4530656_1335).
- Phosphoenolpyruvate <=> Pyruvate. Nucleoside triphosphate + Pyruvate <=> NDP + Phosphoenolpyruvate (R02320, EC 2.7.1.40). Catalysed by pyruvate kinase: pyk_1, pyk_2.
- 2-Oxoglutarate <=> Succinyl-CoA. 2-Oxoglutarate + CoA + NAD+ <=> Succinyl-CoA + CO2 + NADH + H+ (R08549, EC 1.2.1.105). Catalysed by dihydrolipoyl dehydrogenase: lpd; multifunctional 2-oxoglutarate metabolism enzyme: kgd.
- D-Glutamate <=> D-Glutamine. D-Glutamine + H2O <=> D-Glutamate + Ammonia (R01579, EC 3.5.1.2). Catalysed by glutaminase: glsA1_1, glsA1_2.
- (S)-3-Hydroxyisobutyrate <=> (S)-Methylmalonate semialdehyde. (S)-3-Hydroxyisobutyrate + NAD+ <=> (S)-Methylmalonate semialdehyde + NADH + H+ (R05066, EC 1.1.1.31). Catalysed by 3-hydroxyisobutyrate dehydrogenase: mmsB (SAMEA4530656_2158).
- (S)-Methylmalonate semialdehyde <=> Methylmalonate. (S)-Methylmalonate semialdehyde + NAD+ + H2O <=> Methylmalonate + NADH + H+ (R03869, EC 1.2.1.3). Catalysed by aldehyde dehydrogenase (NAD+): xylC.
- (S)-Methylmalonate semialdehyde <=> L-3-Aminoisobutanoate. L-3-Aminoisobutanoate + 2-Oxoglutarate <=> (S)-Methylmalonate semialdehyde + L-Glutamate (R04188, EC 2.6.1.22). Catalysed by 4-aminobutyrate aminotransferase / (S)-3-amino-2-methylpropionate transaminase / 5-aminovalerate transaminase: gapT.
- D-Phenylalanine <=> Phenylpyruvate. D-Phenylalanine + H2O + Quinone <=> Phenylpyruvate + Ammonia + Hydroquinone (R01374, EC 1.4.5.1). Catalysed by D-amino-acid dehydrogenase: thiO (SAMEA4530656_2426).
- 2-Phenylacetamide <=> Phenylacetic acid. 2-Phenylacetamide + H2O <=> Phenylacetic acid + Ammonia (R02540, EC 3.5.1.4). Catalysed by amidase: amiC (SAMEA4530656_2030).
- 2,5-Dihydroxybenzoate <=> Maleylpyruvate. 2,5-Dihydroxybenzoate + Oxygen <=> Maleylpyruvate (R02656, EC 1.13.11.4). Catalysed by gentisate 1,2-dioxygenase: SAMEA4530656_1552.
- Maleylpyruvate <=> 3-Fumarylpyruvate (R03868, EC 5.2.1.4). Catalysed by maleylpyruvate isomerase: SAMEA4530656_1554.
- 3-Fumarylpyruvate <=> Fumarate + Pyruvate. 3-Fumarylpyruvate + H2O <=> Fumarate + Pyruvate (R01085, EC 3.7.1.5). Catalysed by acylpyruvate hydrolase: NagK (SAMEA4530656_1553).
- Mandelonitrile <=> Prunasin. Prunasin + H2O <=> Mandelonitrile + D-Glucose (R02558, EC 3.2.1.21). Catalysed by beta-glucosidase: bglX (SAMEA4530656_2267), bglB (SAMEA4530656_2526).
- Prunasin <=> Amygdalin. Prunasin + D-Glucose <=> Amygdalin + H2O (R02985, EC 3.2.1.21). Catalysed by beta-glucosidase: bglX, bglB.
- Quercetin <=> Isoquercitrin. Isoquercitrin + H2O <=> Quercetin + beta-D-Glucose (R13065, EC 3.2.1.21). Catalysed by beta-glucosidase: bglX, bglB.
- D-Fructose 6-phosphate <=> D-Fructose 1,6-bisphosphate. Diphosphate + D-Fructose 6-phosphate <=> Orthophosphate + D-Fructose 1,6-bisphosphate (R00764, EC 2.7.1.90). Catalysed by ATP-dependent phosphofructokinase / diphosphate-dependent phosphofructokinase: pfkA.
- GTP <=> Guanosine 3'-diphosphate 5'-triphosphate. ATP + GTP <=> AMP + Guanosine 3'-diphosphate 5'-triphosphate (R00429, EC 2.7.6.5). Catalysed by GTP diphosphokinase / guanosine-3',5'-bis(diphosphate) 3'-diphosphatase: relA (SAMEA4530656_0981).
- Guanosine 3'-diphosphate 5'-triphosphate <=> Guanosine 3',5'-bis(diphosphate). Guanosine 3'-diphosphate 5'-triphosphate + H2O <=> Guanosine 3',5'-bis(diphosphate) + Orthophosphate (R03409, EC 3.6.1.11, 3.6.1.40). Catalysed by exopolyphosphatase / guanosine-5'-triphosphate,3'-diphosphate pyrophosphatase: gppA (SAMEA4530656_0546), ppx1 (SAMEA4530656_2177).
- Guanosine 3',5'-bis(diphosphate) <=> GDP. Guanosine 3',5'-bis(diphosphate) + H2O <=> GDP + Diphosphate (R00336, EC 3.1.7.2). Catalysed by GTP diphosphokinase / guanosine-3',5'-bis(diphosphate) 3'-diphosphatase: relA.
- GDP <=> GTP. GTP + Pyruvate <=> GDP + Phosphoenolpyruvate (R00430, EC 2.7.1.40). Catalysed by pyruvate kinase: pyk_1, pyk_2.
- GTP <=> 3',5'-Cyclic GMP. GTP <=> 3',5'-Cyclic GMP + Diphosphate (R00434, EC 4.6.1.1). Catalysed by adenylate cyclase: cyaB (SAMEA4530656_2279).
- Guanine <=> GMP. GMP + Diphosphate <=> Guanine + 5-Phospho-alpha-D-ribose 1-diphosphate (R01229, EC 2.4.2.8). Catalysed by hypoxanthine phosphoribosyltransferase: hpt (SAMEA4530656_0168).
- Xanthine <=> Xanthosine 5'-phosphate. Xanthosine 5'-phosphate + Diphosphate <=> Xanthine + 5-Phospho-alpha-D-ribose 1-diphosphate (R02142, EC 2.4.2.8). Catalysed by hypoxanthine phosphoribosyltransferase: hpt.
- Xanthosine 5'-phosphate <=> Xanthosine. Xanthosine 5'-phosphate + H2O <=> Xanthosine + Orthophosphate (R02719, EC 3.1.3.5). Catalysed by 5'-nucleotidase: nagD_1.
- dGTP <=> dGMP. dGTP + H2O <=> dGMP + Diphosphate (R01855, EC 3.6.1.-). Catalysed by XTP/dITP diphosphohydrolase: SAMEA4530656_0329.
- dGTP <=> Deoxyguanosine. dGTP + H2O <=> Deoxyguanosine + Triphosphate (R01856, EC 3.1.5.1). Catalysed by dGTPase: dgt (SAMEA4530656_0522).
- Deoxyguanosine <=> dGMP. dGMP + H2O <=> Deoxyguanosine + Orthophosphate (R01968, EC 3.1.3.5). Catalysed by 5'-nucleotidase: nagD_1.
- GTP <=> dGTP. GTP + Formate <=> dGTP + CO2 + H2O (R11633, EC 1.1.98.6). Catalysed by ribonucleoside-triphosphate reductase (formate): nrdD (SAMEA4530656_0358).
- Dihydrofolate <=> Folate. Dihydrofolate + NAD+ <=> Folate + NADH + H+ (R02235, EC 1.5.1.3). Catalysed by dihydrofolate reductase: folA.
- Folate <=> Tetrahydrofolate. Tetrahydrofolate + 2 NAD+ <=> Folate + 2 NADH + 2 H+ (R00937, EC 1.5.1.3). Catalysed by dihydrofolate reductase: folA.
- Folinic acid <=> 5,10-Methenyltetrahydrofolate. ATP + Folinic acid + H+ <=> ADP + Orthophosphate + 5,10-Methenyltetrahydrofolate (R02301, EC 6.3.3.2). Catalysed by 5-formyltetrahydrofolate cyclo-ligase: SAMEA4530656_1605.
- Tetrahydrofolate <=> 10-Formyltetrahydrofolate. L-Methionyl-tRNA + 10-Formyltetrahydrofolate <=> Tetrahydrofolate + N-Formylmethionyl-tRNA (R03940, EC 2.1.2.9). Catalysed by methionyl-tRNA formyltransferase: fmt (SAMEA4530656_1025).
- Tetrahydrofolate <=> 5,10-Methenyltetrahydrofolate. 5'-Phosphoribosylglycinamide + 5,10-Methenyltetrahydrofolate + H2O <=> 5'-Phosphoribosyl-N-formylglycinamide + Tetrahydrofolate (R04326, EC 2.1.2.2). Catalysed by phosphoribosylglycinamide formyltransferase 1: purN.
- Folate <=> Tetrahydrofolate. Tetrahydrofolate + 2 NADP+ <=> Folate + 2 NADPH + 2 H+ (R00940, EC 1.5.1.3). Catalysed by dihydrofolate reductase: folA.
- Dihydrofolate <=> Folate. Dihydrofolate + NADP+ <=> Folate + NADPH + H+ (R02236, EC 1.5.1.3). Catalysed by dihydrofolate reductase: folA.
- L-Methionine <=> Methanethiol. O-Acetyl-L-homoserine + Methanethiol <=> L-Methionine + Acetate (R00651, EC 2.5.1.49). Catalysed by O-acetylhomoserine (thiol)-lyase: metY (SAMEA4530656_0385), metZ (SAMEA4530656_1914).
- Thiosulfate <=> Sulfite. Thiosulfate + Cyanide ion <=> Sulfite + Thiocyanate (R01931, EC 2.8.1.1). Catalysed by thiosulfate/3-mercaptopyruvate sulfurtransferase: sseA_1, sseA_2, sseA_3, sseA_4; thiosulfate sulfurtransferase: SAMEA4530656_1702.
- Adenylyl sulfate <=> P1,P4-Bis(5'-adenosyl)tetraphosphate. Adenylyl sulfate + ATP <=> Sulfate + P1,P4-Bis(5'-adenosyl)tetraphosphate (R01618, EC 2.7.7.53). Catalysed by ATP adenylyltransferase: SAMEA4530656_0966.
- AMP <=> Adenine. AMP + H2O <=> Adenine + D-Ribose 5-phosphate (R00182, EC 3.2.2.4). Catalysed by AMP nucleosidase: amn (SAMEA4530656_2459).
- Adenosine <=> Adenine. Adenosine + Orthophosphate <=> Adenine + alpha-D-Ribose 1-phosphate (R01561, EC 2.4.2.1). Catalysed by purine-nucleoside/S-methyl-5'-thioadenosine phosphorylase / adenosine deaminase: yfiH.
- AMP <=> Adenine. AMP + Diphosphate <=> Adenine + 5-Phospho-alpha-D-ribose 1-diphosphate (R00190, EC 2.4.2.7). Catalysed by adenine phosphoribosyltransferase: apt (SAMEA4530656_0980).
- P1,P4-Bis(5'-adenosyl)tetraphosphate <=> ADP. ADP + ATP <=> Orthophosphate + P1,P4-Bis(5'-adenosyl)tetraphosphate (R00126, EC 2.7.7.53). Catalysed by ATP adenylyltransferase: SAMEA4530656_0966.
- ATP <=> 3',5'-Cyclic AMP. ATP <=> 3',5'-Cyclic AMP + Diphosphate (R00089, EC 4.6.1.1). Catalysed by adenylate cyclase: cyaB.
- dATP <=> dADP. dATP + Pyruvate <=> dADP + Phosphoenolpyruvate (R01138, EC 2.7.1.40). Catalysed by pyruvate kinase: pyk_1, pyk_2.
- dADP <=> dAMP. ATP + dAMP <=> ADP + dADP (R01547, EC 2.7.4.3). Catalysed by adenylate kinase: adk.
- dAMP <=> Deoxyadenosine. dAMP + H2O <=> Deoxyadenosine + Orthophosphate (R02088, EC 3.1.3.5). Catalysed by 5'-nucleotidase: nagD_1.
- ATP <=> dATP. ATP + Formate <=> dATP + CO2 + H2O (R11634, EC 1.1.98.6). Catalysed by ribonucleoside-triphosphate reductase (formate): nrdD.
- Methanesulfonic acid <=> Sulfite. Methanesulfonic acid + Reduced FMN + Oxygen <=> FMN + Sulfite + H2O + Formaldehyde (R10206, EC 1.14.14.34, 1.14.14.5). Catalysed by FMN reductase: ssuE (SAMEA4530656_0988).
- Dimethyl sulfide <=> Dimethyl sulfoxide. Dimethyl sulfide + Menaquinone + H2O <=> Dimethyl sulfoxide + Menaquinol (R09501, EC 1.8.5.3). Catalysed by anaerobic dimethyl sulfoxide reductase subunit A: dmsA (SAMEA4530656_2002); anaerobic dimethyl sulfoxide reductase subunit B: dmsB (SAMEA4530656_2003).
- 1-(5'-Phosphoribosyl)-5-amino-4-imidazolecarboxamide <=> 5-Amino-4-imidazolecarboxyamide. 1-(5'-Phosphoribosyl)-5-amino-4-imidazolecarboxamide + Diphosphate <=> 5-Amino-4-imidazolecarboxyamide + 5-Phospho-alpha-D-ribose 1-diphosphate (R04378, EC 2.4.2.7). Catalysed by adenine phosphoribosyltransferase: apt.
- Inosine <=> Hypoxanthine. Inosine + H2O <=> Hypoxanthine + D-Ribose (R01770, EC 3.2.2.2). Catalysed by inosine/uridine nucleosidase: rihB (SAMEA4530656_2258).
- IMP <=> Hypoxanthine. IMP + Diphosphate <=> Hypoxanthine + 5-Phospho-alpha-D-ribose 1-diphosphate (R01132, EC 2.4.2.8). Catalysed by hypoxanthine phosphoribosyltransferase: hpt.
- Dimethylallyl diphosphate <=> tRNA containing 6-isopentenyladenosine. Dimethylallyl diphosphate + tRNA adenine <=> Diphosphate + tRNA containing 6-isopentenyladenosine (R01122, EC 2.5.1.75). Catalysed by tRNA dimethylallyltransferase: miaA (SAMEA4530656_0907).
- 3-Methyl-2-oxobutanoic acid <=> L-Valine. L-Valine + Pyruvate <=> 3-Methyl-2-oxobutanoic acid + L-Alanine (R01215, EC 2.6.1.66). Catalysed by alanine-synthesizing transaminase: alaT.
- 2-Oxobutanoate <=> Propanoyl-CoA. 2-Oxobutanoate + CoA <=> Propanoyl-CoA + Formate (R06987, EC 2.3.1.54). Catalysed by formate C-acetyltransferase: pflB.
- alpha-D-Glucose <=> D-Fructose (R00878, EC 5.3.1.5). Catalysed by xylose isomerase: xylA (SAMEA4530656_2708).
- D-Fructose 1-phosphate <=> Glycerone phosphate. D-Fructose 1-phosphate <=> Glycerone phosphate + D-Glyceraldehyde (R02568, EC 4.1.2.13). Catalysed by fructose-bisphosphate aldolase, class II: fba.
- D-Fructose 1-phosphate <=> D-Fructose 1,6-bisphosphate. ATP + D-Fructose 1-phosphate <=> ADP + D-Fructose 1,6-bisphosphate (R13203, EC 2.7.1.56). Catalysed by 1-phosphofructokinase: fruK (SAMEA4530656_0914).
- D-Fructose <=> D-Fructose 1-phosphate. Protein N(pi)-phospho-L-histidine + D-Fructose <=> Protein histidine + D-Fructose 1-phosphate (R03232, EC 2.7.1.202). Catalysed by fructose PTS system EIIBC or EIIC component: fruA (SAMEA4530656_0913).
- alpha-D-Glucose <=> beta-D-Glucose (R01602, EC 5.1.3.3). Catalysed by aldose 1-epimerase: galM.
- beta-D-Glucose <=> beta-D-Glucose 6-phosphate. ATP + beta-D-Glucose <=> ADP + beta-D-Glucose 6-phosphate (R01600, EC 2.7.1.2). Catalysed by glucokinase: glk_1.
- beta-D-Glucose <=> beta-D-Glucose 6-phosphate. Polyphosphate + beta-D-Glucose <=> Polyphosphate + beta-D-Glucose 6-phosphate (R02187, EC 2.7.1.63). Catalysed by polyphosphate glucokinase: PpgK.
- CTP <=> CMP. CTP + H2O <=> CMP + Diphosphate (R00515, EC 3.6.1.-). Catalysed by nucleoside triphosphate pyrophosphatase: maf (SAMEA4530656_1877).
- CMP <=> Cytidine. CMP + H2O <=> Cytidine + Orthophosphate (R00511, EC 3.1.3.5). Catalysed by 5'-nucleotidase: nagD_1.
- Uridine <=> Uracil. Uridine + H2O <=> Uracil + D-Ribose (R01080, EC 3.2.2.3). Catalysed by inosine/uridine nucleosidase: rihB.
- Uracil <=> Cytosine. Cytosine + H2O <=> Uracil + Ammonia (R00974, EC 3.5.4.1). Catalysed by cytosine/creatinine deaminase: codA (SAMEA4530656_2407).
- Uracil <=> Pseudouridine 5'-phosphate. Uracil + D-Ribose 5-phosphate <=> Pseudouridine 5'-phosphate + H2O (R01055, EC 4.2.1.70). Catalysed by pseudouridylate synthase: psuG (SAMEA4530656_2568).
- CDP <=> CMP. ATP + CMP <=> ADP + CDP (R00512, EC 2.7.4.25). Catalysed by CMP/dCMP kinase: cmk (SAMEA4530656_1162).
- dCTP <=> dUTP. dCTP + H2O <=> dUTP + Ammonia (R02325, EC 3.5.4.13). Catalysed by dCTP deaminase: dcd (SAMEA4530656_2893).
- dUDP <=> dUMP. ATP + dUMP <=> ADP + dUDP (R02098, EC 2.7.4.9). Catalysed by dTMP kinase: tmk.
- dUTP <=> UTP. UTP + Formate <=> dUTP + CO2 + H2O (R11635, EC 1.1.98.6). Catalysed by ribonucleoside-triphosphate reductase (formate): nrdD.
- CTP <=> dCTP. CTP + Formate <=> dCTP + CO2 + H2O (R11636, EC 1.1.98.6). Catalysed by ribonucleoside-triphosphate reductase (formate): nrdD.
- L-Serine <=> 5,10-Methylenetetrahydromethanopterin. L-Serine + 5,6,7,8-Tetrahydromethanopterin <=> 5,10-Methylenetetrahydromethanopterin + Glycine + H2O (R09099, EC 2.1.2.1). Catalysed by glycine hydroxymethyltransferase: glyA1.
- Chitobiose <=> N-Acetyl-D-glucosamine. Chitobiose + H2O <=> 2 N-Acetyl-D-glucosamine (R00022, EC 3.2.1.52). Catalysed by beta-N-acetylhexosaminidase: BglS' (SAMEA4530656_0125), ybbD (SAMEA4530656_2884).
- Uroporphyrinogen I <=> Coproporphyrinogen I. Uroporphyrinogen I <=> Coproporphyrinogen I + 4 CO2 (R04972, EC 4.1.1.37). Catalysed by uroporphyrinogen decarboxylase: hemE.
- Heme <=> Heme O. Heme + H2O + trans,trans-Farnesyl diphosphate <=> Heme O + Diphosphate (R07411, EC 2.5.1.141). Catalysed by heme o synthase: ctaB (SAMEA4530656_1047).
- Heme O <=> Heme A. Heme O + H2O + 2 Acceptor <=> Heme A + 2 Reduced acceptor (R07412, EC 1.17.99.9). Catalysed by heme a synthase: SAMEA4530656_1049.
- Heme <=> Biliverdin. Heme + 6 Reduced ferredoxin + 3 Oxygen + 6 H+ <=> Biliverdin + Fe2+ + CO + 6 Oxidized ferredoxin + 3 H2O (R11579, EC 1.14.15.20). Catalysed by heme oxygenase (biliverdin-producing, ferredoxin): hmuO (SAMEA4530656_2689).
- Hydroxyproline <=> L-1-Pyrroline-3-hydroxy-5-carboxylate. Hydroxyproline + NAD+ <=> L-1-Pyrroline-3-hydroxy-5-carboxylate + NADH + H+ (R03291, EC 1.5.1.2). Catalysed by pyrroline-5-carboxylate reductase: proC.
- Hydroxyproline <=> L-1-Pyrroline-3-hydroxy-5-carboxylate. Hydroxyproline + NADP+ <=> L-1-Pyrroline-3-hydroxy-5-carboxylate + NADPH + H+ (R03293, EC 1.5.1.2). Catalysed by pyrroline-5-carboxylate reductase: proC.
- alpha-D-Ribose 1-phosphate <=> D-Ribose 5-phosphate (R01057, EC 5.4.2.2). Catalysed by phosphoglucomutase: pgm.
- UMP <=> UTP. UTP + H2O <=> UMP + Diphosphate (R00662, EC 3.6.1.-). Catalysed by nucleoside triphosphate pyrophosphatase: maf.
- UMP <=> Uridine. UMP + H2O <=> Uridine + Orthophosphate (R00963, EC 3.1.3.5). Catalysed by 5'-nucleotidase: nagD_1.
- UMP <=> Uracil. UMP + Diphosphate <=> Uracil + 5-Phospho-alpha-D-ribose 1-diphosphate (R00966, EC 2.4.2.9). Catalysed by uracil phosphoribosyltransferase: upp (SAMEA4530656_1896); pyrimidine operon attenuation protein / uracil phosphoribosyltransferase: pyrR (SAMEA4530656_1012).
- Thiamin diphosphate <=> Thiamin monophosphate. Thiamin diphosphate + H2O <=> Thiamin monophosphate + Orthophosphate (R00615, EC 3.6.1.-). Catalysed by ribosome biogenesis GTPase / thiamine phosphate phosphatase: rsgA.
- Thiamin diphosphate <=> Thiamin triphosphate. Thiamin diphosphate + ADP <=> Thiamin triphosphate + AMP (R11319, EC 2.7.4.3). Catalysed by adenylate kinase: adk.
- Inositol 1-phosphate <=> myo-Inositol. Inositol 1-phosphate + H2O <=> myo-Inositol + Orthophosphate (R01185, EC 3.1.3.25). Catalysed by myo-inositol-1(or 4)-monophosphatase: impA, suhB_1.
- 1-Phosphatidyl-D-myo-inositol <=> Phosphatidyl-myo-inositol monomannoside. GDP-D-mannose + 1-Phosphatidyl-D-myo-inositol <=> GDP + Phosphatidyl-myo-inositol monomannoside (R12038, EC 2.4.1.345). Catalysed by phosphatidyl-myo-inositol alpha-mannosyltransferase: pimA (SAMEA4530656_0969).
- Phosphatidyl-myo-inositol monomannoside <=> Triacylated phosphatidyl-myo-inositol monomannoside. Acyl-CoA + Phosphatidyl-myo-inositol monomannoside <=> CoA + Triacylated phosphatidyl-myo-inositol monomannoside (R12039, EC 2.3.1.265). Catalysed by phosphatidylinositol dimannoside acyltransferase: SAMEA4530656_0968.
- Triacylated phosphatidyl-myo-inositol monomannoside <=> Triacylated phosphatidyl-myo-inositol dimannoside. GDP-D-mannose + Triacylated phosphatidyl-myo-inositol monomannoside <=> GDP + Triacylated phosphatidyl-myo-inositol dimannoside (R12041, EC 2.4.1.346). Catalysed by phosphatidyl-myo-inositol dimannoside synthase: PimB' (SAMEA4530656_0709).
- Phosphatidyl-myo-inositol monomannoside <=> Phosphatidyl-myo-inositol dimannoside. GDP-D-mannose + Phosphatidyl-myo-inositol monomannoside <=> GDP + Phosphatidyl-myo-inositol dimannoside (R12040, EC 2.4.1.346). Catalysed by phosphatidyl-myo-inositol dimannoside synthase: PimB'.
- Phosphatidyl-myo-inositol dimannoside <=> Triacylated phosphatidyl-myo-inositol dimannoside. Acyl-CoA + Phosphatidyl-myo-inositol dimannoside <=> CoA + Triacylated phosphatidyl-myo-inositol dimannoside (R12042, EC 2.3.1.265). Catalysed by phosphatidylinositol dimannoside acyltransferase: SAMEA4530656_0968.
- Menaquinone <=> Menaquinol. Menaquinone + H+ + NADH <=> Menaquinol + NAD+ (R02964, EC 1.6.5.2). Catalysed by NAD(P)H dehydrogenase (quinone): qorB (SAMEA4530656_2798).
- 4-Hydroxybenzoate <=> 3,4-Dihydroxybenzoate. 4-Hydroxybenzoate + Oxygen + NADPH + H+ <=> 3,4-Dihydroxybenzoate + NADP+ + H2O (R01298, EC 1.14.13.2). Catalysed by p-hydroxybenzoate 3-monooxygenase: pobA (SAMEA4530656_0405).
- 2-Polyprenyl-6-methoxy-1,4-benzoquinone <=> 2-Polyprenyl-3-methyl-6-methoxy-1,4-benzoquinone. 2-Polyprenyl-6-methoxy-1,4-benzoquinone + S-Adenosyl-L-methionine <=> 2-Polyprenyl-3-methyl-6-methoxy-1,4-benzoquinone + S-Adenosyl-L-homocysteine (R08774). Catalysed by demethylmenaquinone methyltransferase / 2-methoxy-6-polyprenyl-1,4-benzoquinol methylase: ubiE_2.
- Links Ubiquinol and Ubiquinone. 2 Ubiquinol + Oxygen + 4 H+ <=> 2 Ubiquinone + 2 H2O + 4 H+ (R11325, EC 7.1.1.7). Catalysed by cytochrome bd ubiquinol oxidase subunit I: cydA (SAMEA4530656_0269); cytochrome bd ubiquinol oxidase subunit II: cydB (SAMEA4530656_0268).
- meso-2,6-Diaminoheptanedioate <=> UDP-N-acetylmuramoyl-L-alanyl-gamma-D-glutamyl-meso-2,6-diaminopimelate. ATP + UDP-N-acetylmuramoyl-L-alanyl-D-glutamate + meso-2,6-Diaminoheptanedioate <=> ADP + Orthophosphate + UDP-N-acetylmuramoyl-L-alanyl-gamma-D-glutamyl-meso-2,6-diaminopimelate (R02788, EC 6.3.2.13). Catalysed by UDP-N-acetylmuramoyl-L-alanyl-D-glutamate--2,6-diaminopimelate ligase: murE (SAMEA4530656_0728).
- UDP-N-acetylmuramoyl-L-alanyl-gamma-D-glutamyl-meso-2,6-diaminopimelate <=> UDP-N-acetylmuramoyl-L-alanyl-D-glutamyl-6-carboxy-L-lysyl-D-alanyl-D-alanine. ATP + UDP-N-acetylmuramoyl-L-alanyl-gamma-D-glutamyl-meso-2,6-diaminopimelate + D-Alanyl-D-alanine <=> ADP + Orthophosphate + UDP-N-acetylmuramoyl-L-alanyl-D-glutamyl-6-carboxy-L-lysyl-D-alanyl-D-alanine (R04617, EC 6.3.2.10). Catalysed by UDP-N-acetylmuramoyl-tripeptide--D-alanyl-D-alanine ligase: murF (SAMEA4530656_0729).
- UDP-N-acetylmuramoyl-L-alanyl-D-glutamyl-6-carboxy-L-lysyl-D-alanyl-D-alanine <=> Undecaprenyl-diphospho-N-acetylmuramoyl-L-alanyl-D-glutamyl-meso-2,6-diaminopimeloyl-D-alanyl-D-alanine. UDP-N-acetylmuramoyl-L-alanyl-D-glutamyl-6-carboxy-L-lysyl-D-alanyl-D-alanine + di-trans,poly-cis-Undecaprenyl phosphate <=> UMP + Undecaprenyl-diphospho-N-acetylmuramoyl-L-alanyl-D-glutamyl-meso-2,6-diaminopimeloyl-D-alanyl-D-alanine (R05630, EC 2.7.8.13). Catalysed by phospho-N-acetylmuramoyl-pentapeptide-transferase: mraY (SAMEA4530656_0730).
- Undecaprenyl-diphospho-N-acetylmuramoyl-L-alanyl-D-glutamyl-meso-2,6-diaminopimeloyl-D-alanyl-D-alanine <=> Undecaprenyl-diphospho-N-acetylmuramoyl-(N-acetylglucosamine)-L-alanyl-D-glutamyl-meso-2,6-diaminopimeloyl-D-alanyl-D-alanine. Undecaprenyl-diphospho-N-acetylmuramoyl-L-alanyl-D-glutamyl-meso-2,6-diaminopimeloyl-D-alanyl-D-alanine + UDP-N-acetyl-alpha-D-glucosamine <=> Undecaprenyl-diphospho-N-acetylmuramoyl-(N-acetylglucosamine)-L-alanyl-D-glutamyl-meso-2,6-diaminopimeloyl-D-alanyl-D-alanine + UDP (R05032, EC 2.4.1.227). Catalysed by UDP-N-acetylglucosamine--N-acetylmuramyl-(pentapeptide) pyrophosphoryl-undecaprenol N-acetylglucosamine transferase: murG (SAMEA4530656_0733).
- Sucrose <=> D-Glucose + D-Fructose. Sucrose + H2O <=> D-Fructose + D-Glucose (R00801, EC 3.2.1.26). Catalysed by beta-fructofuranosidase: scrB (SAMEA4530656_1430).
- UDP-glucose <=> alpha,alpha'-Trehalose 6-phosphate. UDP-glucose + alpha-D-Glucose 6-phosphate <=> UDP + alpha,alpha'-Trehalose 6-phosphate (R02737, EC 2.4.1.15). Catalysed by trehalose 6-phosphate synthase: otsA (SAMEA4530656_0212).
- alpha,alpha'-Trehalose 6-phosphate <=> alpha,alpha-Trehalose. alpha,alpha'-Trehalose 6-phosphate + H2O <=> alpha,alpha-Trehalose + Orthophosphate (R02778, EC 3.1.3.12). Catalysed by trehalose 6-phosphate phosphatase: otsB (SAMEA4530656_0210).
- Cellobiose <=> D-Glucose. Cellobiose + H2O <=> 2 D-Glucose (R00306, EC 3.2.1.21). Catalysed by beta-glucosidase: bglX, bglB.
- Cellodextrin <=> Cellobiose. Cellodextrin + (n-2) H2O <=> (n-2) D-Glucose + Cellobiose (R02887, EC 3.2.1.21). Catalysed by beta-glucosidase: bglX, bglB.
- beta-D-Glucoside <=> D-Glucose. beta-D-Glucoside + H2O <=> D-Glucose + ROH (R03527, EC 3.2.1.21). Catalysed by beta-glucosidase: bglX, bglB.
- D-Glucuronolactone <=> D-Glucarate. D-Glucuronolactone + NAD+ + 2 H2O <=> D-Glucarate + NADH + H+ (R02957, EC 1.2.1.3). Catalysed by aldehyde dehydrogenase (NAD+): xylC.
- O-Succinyl-L-homoserine <=> 2-Oxobutanoate. O-Succinyl-L-homoserine + H2O <=> 2-Oxobutanoate + Succinate + Ammonia (R00999, EC 2.5.1.48). Catalysed by cystathionine gamma-synthase: metB.
- O-Succinyl-L-homoserine <=> L-Homocysteine. O-Succinyl-L-homoserine + Hydrogen sulfide <=> L-Homocysteine + Succinate (R01288, EC 2.5.1.48). Catalysed by cystathionine gamma-synthase: metB.
- Toluate <=> cis-1,2-Dihydroxy-4-methylcyclohexa-3,5-diene-1-carboxylate. Toluate + Oxygen + NADPH + H+ <=> cis-1,2-Dihydroxy-4-methylcyclohexa-3,5-diene-1-carboxylate + NADP+ (R05291, EC 1.14.12.-). Catalysed by benzoate/toluate 1,2-dioxygenase subunit alpha: cbdA; benzoate/toluate 1,2-dioxygenase subunit beta: cbdB; benzoate/toluate 1,2-dioxygenase reductase component: benC.
- cis-1,2-Dihydroxy-4-methylcyclohexa-3,5-diene-1-carboxylate <=> 4-Methylcatechol. cis-1,2-Dihydroxy-4-methylcyclohexa-3,5-diene-1-carboxylate + NADP+ <=> 4-Methylcatechol + CO2 + NADPH + H+ (R05293, EC 1.3.1.67). Catalysed by dihydroxycyclohexadiene carboxylate dehydrogenase: benD.
- Indole-3-acetaldehyde <=> Indole-3-acetate. Indole-3-acetaldehyde + NAD+ + H2O <=> Indole-3-acetate + NADH + H+ (R02678, EC 1.2.1.3). Catalysed by aldehyde dehydrogenase (NAD+): xylC.
- (Indol-3-yl)acetamide <=> Indole-3-acetate. (Indol-3-yl)acetamide + H2O <=> Indole-3-acetate + Ammonia (R03096, EC 3.5.1.4). Catalysed by amidase: amiC.
- Phenylacetyl-CoA <=> Phenylacetic acid. Phenylacetyl-CoA + H2O <=> Phenylacetic acid + CoA (R09840, EC 3.1.2.-). Catalysed by acyl-CoA thioesterase: paaI (SAMEA4530656_1533).
- 3-Hydroxyanthranilate <=> Cinnavalininate. 2 3-Hydroxyanthranilate + 4 Oxygen <=> Cinnavalininate + 2 Superoxide + 2 Hydrogen peroxide + 2 H+ (R02670, EC 1.11.1.6). Catalysed by catalase: katA (SAMEA4530656_2336).
- Nicotinate D-ribonucleotide <=> Nicotinate. Nicotinate D-ribonucleotide + Diphosphate + ADP + Orthophosphate <=> Nicotinate + 5-Phospho-alpha-D-ribose 1-diphosphate + ATP + H2O + H+ (R01724, EC 6.3.4.21). Catalysed by nicotinate phosphoribosyltransferase: SAMEA4530656_0319.
- Nicotinate <=> Nicotinamide. Nicotinamide + H2O <=> Nicotinate + Ammonia (R01268, EC 3.5.1.19). Catalysed by nicotinamidase/pyrazinamidase: yecD (SAMEA4530656_0339).
- Nicotinate D-ribonucleotide <=> Deamino-NAD+. Deamino-NAD+ + H2O <=> AMP + Nicotinate D-ribonucleotide (R03004, EC 3.6.1.22). Catalysed by NAD+ diphosphatase: nudC (SAMEA4530656_1747).
- Nicotinate D-ribonucleotide <=> Nicotinate D-ribonucleoside. Nicotinate D-ribonucleotide + H2O <=> Nicotinate D-ribonucleoside + Orthophosphate (R03346, EC 3.1.3.5). Catalysed by 5'-nucleotidase: nagD_1.
- NAD+ <=> NADP+. ATP + NAD+ <=> ADP + NADP+ (R00104, EC 2.7.1.23). Catalysed by NAD+ kinase: ppnK (SAMEA4530656_1174).
- NAD+ <=> Nicotinamide. NAD+ + Histone N6-acetyl-L-lysine + H2O <=> Nicotinamide + Histone-L-lysine + O-Acetyl-ADP-ribose + H+ (R10633, EC 2.3.1.286). Catalysed by NAD-dependent protein deacetylase/lipoamidase: cobB_1 (SAMEA4530656_2453).
- NAD+ <=> Nicotinamide. NAD+ + Protein N6-acetyl-L-lysine + H2O <=> Nicotinamide + Protein lysine + O-Acetyl-ADP-ribose + H+ (R10634, EC 2.3.1.286). Catalysed by NAD-dependent protein deacetylase/lipoamidase: cobB_1.
- dGDP <=> dGTP. dGTP + Pyruvate <=> dGDP + Phosphoenolpyruvate (R01858, EC 2.7.1.40). Catalysed by pyruvate kinase: pyk_1, pyk_2.
- dGDP <=> dGMP. ATP + dGMP <=> ADP + dGDP (R02090, EC 2.7.4.8). Catalysed by guanylate kinase: gmk.
- dCDP <=> dCMP. ATP + dCMP <=> ADP + dCDP (R01665, EC 2.7.4.25). Catalysed by CMP/dCMP kinase: cmk.
- L-Alanine <=> Pyruvate. L-Alanine + NAD+ + H2O <=> Pyruvate + Ammonia + NADH + H+ (R00396, EC 1.4.1.1). Catalysed by alanine dehydrogenase: ald (SAMEA4530656_1808).
- L-Alanine <=> D-Alanine (R00401, EC 5.1.1.1). Catalysed by alanine racemase: alr (SAMEA4530656_1958).
- (1R,6S)-1,6-Dihydroxycyclohexa-2,4-diene-1-carboxylate <=> Benzoate. Benzoate + NADPH + H+ + Oxygen <=> (1R,6S)-1,6-Dihydroxycyclohexa-2,4-diene-1-carboxylate + NADP+ (R05622, EC 1.14.12.10). Catalysed by benzoate/toluate 1,2-dioxygenase subunit alpha: cbdA; benzoate/toluate 1,2-dioxygenase subunit beta: cbdB; benzoate/toluate 1,2-dioxygenase reductase component: benC.

Name of this pathway: Metabolic pathways - Corynebacterium cystitidis
KEGG pathway ccys01100
